Generic genome-scale metabolic model of Homo sapiens (saracardoso/Metabolic_Models): Fatty acid desaturation (even-chain)
Organism: Homo sapiens
12 reactions and 6 genes.

reaction | equation | compartment | EC | gene rule | PMID
Stearoyl Coenzyme A 9-Desaturase | H+ + myristoyl-CoA + NADPH + O2 → (9E)-tetradecenoyl-CoA + 2 H2O + NADP+ | cytosol | 1.14.19.1 | SCD or SCD5 | -
Stearoyl Coenzyme A 9-Desaturase | H+ + myristoyl-CoA + NADPH + O2 → (7Z)-tetradecenoyl-CoA + 2 H2O + NADP+ | cytosol | 1.14.19.1 | SCD or SCD5 | -
Stearoyl Coenzyme A 9-Desaturase | H+ + myristoyl-CoA + NADPH + O2 → 5-tetradecenoyl-CoA + 2 H2O + NADP+ | cytosol | 1.14.19.1 | SCD or SCD5 | -
HMR_2286 | H+ + NADPH + O2 + palmitoyl-CoA → 2 H2O + NADP+ + palmitoleoyl-CoA | cytosol | 1.14.19.1 | SCD or SCD5 | -
Stearoyl Coenzyme A 9-Desaturase | H+ + NADPH + O2 + palmitoyl-CoA → 7-hexadecenoyl-CoA + 2 H2O + NADP+ | cytosol | 1.14.19.1 | SCD or SCD5 | -
Stearoyl Coenzyme A 9-Desaturase | H+ + NADPH + O2 + stearoyl-CoA → (13Z)-octadecenoyl-CoA + 2 H2O + NADP+ | cytosol | 1.14.19.1 | SCD or SCD5 | -
Stearoyl Coenzyme A 9-Desaturase | H+ + NADPH + O2 + stearoyl-CoA → cis-vaccenoyl-CoA + 2 H2O + NADP+ | cytosol | 1.14.19.1 | SCD or SCD5 | -
HMR_2294 | H+ + NADPH + O2 + stearoyl-CoA → 2 H2O + NADP+ + oleoyl-CoA | cytosol | 1.14.19.1 | SCD or SCD5 or FADS6 | -
HMR 2359 | H+ + NADPH + O2 + oleoyl-CoA → (6Z,9Z)-octadecadienoyl-CoA + 2 H2O + NADP+ | cytosol | 1.14.19.- | FADS2 or FADS1 or FADS3 | -
Stearoyl Coenzyme A 9-Desaturase | H+ + NADPH + O2 + stearoyl-CoA → (9E)-octadecenoyl-CoA + 2 H2O + NADP+ | cytosol | 1.14.19.1 | SCD or SCD5 | -
Stearoyl Coenzyme A 9-Desaturase | H+ + NADPH + O2 + stearoyl-CoA → (7Z)-octadecenoyl-CoA + 2 H2O + NADP+ | cytosol | 1.14.19.1 | SCD or SCD5 | -
HMR 2365 | (8Z,11Z)-eicosadienoyl-CoA + H+ + NADPH + O2 → (5Z,8Z,11Z)-eicosatrienoyl-CoA + 2 H2O + NADP+ | cytosol | 1.14.19.- | FADS2 or FADS1 or FADS3 | -

Genes: SCD, SCD5, FADS6, FADS2, FADS1, FADS3